Inositol phosphate metabolism in Saccharomyces cerevisiae S288C
Subsystem of The Consensus Genome-Scale Metabolic Model of Yeast (hongzhonglu/digital_cell_course), a genome-scale metabolic model of Saccharomyces cerevisiae S288C. It holds 106 reactions and 16 genes.

1. 4PP-IP5 depyrophosphorylation to IP6, EC 2.7.4.21, 2.7.4.24, 3.6.1.52, 3.6.1.60
   4-diphospho-1D-myo-inositol pentakisphosphate + H2O -> H+ + myo-inositol hexakisphosphate + phosphate  (cytoplasm)
   Genes: VIP1 or DDP1
   Evidence: PMID 17412958
   KEGG R05779; MetaNetX MNXR103044
   Note: model.S(601,56) curated (PR #222) | rxnDirection curated (PR #227)

2. 5PP-IP5 pyrophosphorylation to 4,5-PP2-IP4, EC 2.7.4.21, 2.7.4.24
   5-diphospho-1D-myo-inositol pentakisphosphate + 2 H+ + phosphate <-> 4,5-bis(diphospho)-1D-myo-inositol tetrakisphosphate + H2O  (cytoplasm)
   Genes: VIP1
   Evidence: PMID 17412958

3. 5PP-IP5 pyrophosphorylation to 5,6-PP2-IP4, EC 2.7.4.21, 2.7.4.24
   5-diphospho-1D-myo-inositol pentakisphosphate + 2 H+ + phosphate <-> 5,6-bis(diphospho)-1D-myo-inositol tetrakisphosphate + H2O  (cytoplasm)
   Genes: VIP1
   Evidence: PMID 17412958

4. 6PP-IP5 depyrophosphorylation to IP6, EC 2.7.4.21, 2.7.4.24, 3.6.1.52, 3.6.1.60
   6-diphospho-1D-myo-inositol pentakisphosphate + H2O -> H+ + myo-inositol hexakisphosphate + phosphate  (cytoplasm)
   Genes: VIP1 or DDP1
   Evidence: PMID 17412958
   KEGG R05779; MetaNetX MNXR103044
   Note: model.S(601,75) curated (PR #222) | rxnDirection curated (PR #227)

5. inositol-1,4,5-triphosphate 6-kinase, nucleus, EC 2.7.1.151
   1D-myo-inositol 1,4,5-trisphosphate + ATP -> 1D-myo-inositol 1,4,5,6-tetrakisphosphate + ADP + H+  (nucleus)
   Genes: ARG82
   Evidence: PMID 11956213
   KEGG R05800; MetaNetX MNXR109847
   Note: model.S(607,459) curated (PR #222)

6. inositol-1,4,5,6- tetrakisphosphate 3-kinase, nucleus, EC 2.7.1.151
   1D-myo-inositol 1,4,5,6-tetrakisphosphate + ATP -> ADP + H+ + myo-inositol 1,3,4,5,6-pentakisphosphate  (nucleus)
   Genes: ARG82
   Evidence: PMID 11956213
   KEGG R05801; MetaNetX MNXR109848
   Note: model.S(607,458) curated (PR #222)

7. inositol-1,4,5-trisphosphate 3-kinase, nucleus, EC 2.7.1.151
   1D-myo-inositol 1,4,5-trisphosphate + ATP -> 1D-myo-inositol 1,3,4,5-tetrakisphosphate + ADP + H+  (nucleus)
   Genes: ARG82
   Evidence: PMID 11956213
   KEGG R03433; MetaNetX MNXR108166
   Note: model.S(607,460) curated (PR #222)

8. inositol-1,3,4,5-triphosphate 6-kinase, nucleus, EC 2.7.1.151
   1D-myo-inositol 1,3,4,5-tetrakisphosphate + ATP -> ADP + H+ + myo-inositol 1,3,4,5,6-pentakisphosphate  (nucleus)
   Genes: ARG82
   Evidence: PMID 11956213
   KEGG R10953; MetaNetX MNXR114260
   Note: model.S(607,457) curated (PR #222)

9. myo-inositol-1-phosphate synthase, EC 5.5.1.4
   D-glucose 6-phosphate -> 1D-myo-inositol 1-phosphate  (cytoplasm)
   Genes: INO1
   MetaNetX MNXR101571

10. myo-inositol 1-phosphatase, EC 3.1.3.25
   1D-myo-inositol 1-phosphate + H2O -> myo-inositol + phosphate  (cytoplasm)
   Genes: INM2 or INM1
   Evidence: PMID 10844654
   KEGG R01185; MetaNetX MNXR101570

11. PI synthase (1-16:0, 2-16:1), ER membrane, EC 2.7.8.11
   CDP-diacylglycerol (1-16:0, 2-16:1) + myo-inositol -> 2 H+ + CMP + 1-phosphatidyl-1D-myo-inositol (1-16:0, 2-16:1)  (endoplasmic reticulum membrane)
   Genes: PIS1
   Evidence: PMID 22345606
   Note: model.S(1281,1146) curated (PR #222)

12. PI synthase (1-16:1, 2-16:1), ER membrane, EC 2.7.8.11
   CDP-diacylglycerol (1-16:1, 2-16:1) + myo-inositol -> 2 H+ + CMP + 1-phosphatidyl-1D-myo-inositol (1-16:1, 2-16:1)  (endoplasmic reticulum membrane)
   Genes: PIS1
   Evidence: PMID 22345606
   Note: model.S(1281,1147) curated (PR #222)

13. PI synthase (1-18:0, 2-16:1), ER membrane, EC 2.7.8.11
   CDP-diacylglycerol (1-18:0, 2-16:1) + myo-inositol -> 2 H+ + CMP + 1-phosphatidyl-1D-myo-inositol (1-18:0, 2-16:1)  (endoplasmic reticulum membrane)
   Genes: PIS1
   Evidence: PMID 22345606
   Note: model.S(1281,1148) curated (PR #222)

14. PI synthase (1-18:1, 2-16:1), ER membrane, EC 2.7.8.11
   CDP-diacylglycerol (1-18:1, 2-16:1) + myo-inositol -> 2 H+ + CMP + 1-phosphatidyl-1D-myo-inositol (1-18:1, 2-16:1)  (endoplasmic reticulum membrane)
   Genes: PIS1
   Evidence: PMID 22345606
   Note: model.S(1281,1149) curated (PR #222)

15. PI synthase (1-16:0, 2-18:1), ER membrane, EC 2.7.8.11
   CDP-diacylglycerol (1-16:0, 2-18:1) + myo-inositol -> 2 H+ + CMP + 1-phosphatidyl-1D-myo-inositol (1-16:0, 2-18:1)  (endoplasmic reticulum membrane)
   Genes: PIS1
   Evidence: PMID 22345606
   Note: model.S(1281,1150) curated (PR #222)

16. PI synthase (1-16:1, 2-18:1), ER membrane, EC 2.7.8.11
   CDP-diacylglycerol (1-16:1, 2-18:1) + myo-inositol -> 2 H+ + CMP + 1-phosphatidyl-1D-myo-inositol (1-16:1, 2-18:1)  (endoplasmic reticulum membrane)
   Genes: PIS1
   Evidence: PMID 22345606
   Note: model.S(1281,1151) curated (PR #222)

17. PI synthase (1-18:0, 2-18:1), ER membrane, EC 2.7.8.11
   CDP-diacylglycerol (1-18:0, 2-18:1) + myo-inositol -> 2 H+ + CMP + 1-phosphatidyl-1D-myo-inositol (1-18:0, 2-18:1)  (endoplasmic reticulum membrane)
   Genes: PIS1
   Evidence: PMID 22345606
   Note: model.S(1281,1152) curated (PR #222)

18. PI synthase (1-18:1, 2-18:1), ER membrane, EC 2.7.8.11
   CDP-diacylglycerol (1-18:1, 2-18:1) + myo-inositol -> 2 H+ + CMP + 1-phosphatidyl-1D-myo-inositol (1-18:1, 2-18:1)  (endoplasmic reticulum membrane)
   Genes: PIS1
   Evidence: PMID 22345606
   Note: model.S(1281,1153) curated (PR #222)

19. phosphatidylinositol 4-kinase (1-16:0, 2-16:1), cell envelope, EC 2.7.1.67
   H+ + ATP + 1-phosphatidyl-1D-myo-inositol (1-16:0, 2-16:1) -> ADP + 1-phosphatidyl-1D-myo-inositol 4-phosphate (1-16:0, 2-16:1)  (cell envelope)
   Genes: LSB6 or STT4
   Evidence: PMID 22345606
   Note: model.S(600,1504) curated (PR #222)

20. PI 4-P 5-kinase (1-16:0, 2-16:1), cell envelope, EC 2.7.1.68
   H+ + ATP + 1-phosphatidyl-1D-myo-inositol 4-phosphate (1-16:0, 2-16:1) -> ADP + 1-phosphatidyl-1D-myo-inositol 4,5-bisphosphate (1-16:0, 2-16:1)  (cell envelope)
   Genes: MSS4
   Evidence: PMID 22345606
   Note: model.S(600,1552) curated (PR #222)

21. PI 4,5-P2 phosphatase (1-16:0, 2-16:1), cell envelope, EC 3.1.3.-, 3.1.3.36
   1-phosphatidyl-1D-myo-inositol 4,5-bisphosphate (1-16:0, 2-16:1) + H2O -> 2 H+ + 1-phosphatidyl-1D-myo-inositol 4-phosphate (1-16:0, 2-16:1) + phosphate  (cell envelope)
   Genes: INP51 or INP52 or INP53
   Evidence: PMID 22345606
   Note: model.S(600,1866) curated (PR #222)

22. phosphatidylinositol 4-kinase (1-16:1, 2-16:1), cell envelope, EC 2.7.1.67
   H+ + ATP + 1-phosphatidyl-1D-myo-inositol (1-16:1, 2-16:1) -> ADP + 1-phosphatidyl-1D-myo-inositol 4-phosphate (1-16:1, 2-16:1)  (cell envelope)
   Genes: LSB6 or STT4
   Evidence: PMID 22345606
   Note: model.S(600,1505) curated (PR #222)

23. PI 4-P 5-kinase (1-16:1, 2-16:1), cell envelope, EC 2.7.1.68
   H+ + ATP + 1-phosphatidyl-1D-myo-inositol 4-phosphate (1-16:1, 2-16:1) -> ADP + 1-phosphatidyl-1D-myo-inositol 4,5-bisphosphate (1-16:1, 2-16:1)  (cell envelope)
   Genes: MSS4
   Evidence: PMID 22345606
   Note: model.S(600,1553) curated (PR #222)

24. PI 4,5-P2 phosphatase (1-16:1, 2-16:1), cell envelope, EC 3.1.3.-, 3.1.3.36
   1-phosphatidyl-1D-myo-inositol 4,5-bisphosphate (1-16:1, 2-16:1) + H2O -> 2 H+ + 1-phosphatidyl-1D-myo-inositol 4-phosphate (1-16:1, 2-16:1) + phosphate  (cell envelope)
   Genes: INP51 or INP52 or INP53
   Evidence: PMID 22345606
   Note: model.S(600,1867) curated (PR #222)

25. phosphatidylinositol 4-kinase (1-18:0, 2-16:1), cell envelope, EC 2.7.1.67
   H+ + ATP + 1-phosphatidyl-1D-myo-inositol (1-18:0, 2-16:1) -> ADP + 1-phosphatidyl-1D-myo-inositol 4-phosphate (1-18:0, 2-16:1)  (cell envelope)
   Genes: LSB6 or STT4
   Evidence: PMID 22345606
   Note: model.S(600,1506) curated (PR #222)

26. PI 4-P 5-kinase (1-18:0, 2-16:1), cell envelope, EC 2.7.1.68
   H+ + ATP + 1-phosphatidyl-1D-myo-inositol 4-phosphate (1-18:0, 2-16:1) -> ADP + 1-phosphatidyl-1D-myo-inositol 4,5-bisphosphate (1-18:0, 2-16:1)  (cell envelope)
   Genes: MSS4
   Evidence: PMID 22345606
   Note: model.S(600,1554) curated (PR #222)

27. PI 4,5-P2 phosphatase (1-18:0, 2-16:1), cell envelope, EC 3.1.3.-, 3.1.3.36
   1-phosphatidyl-1D-myo-inositol 4,5-bisphosphate (1-18:0, 2-16:1) + H2O -> 2 H+ + 1-phosphatidyl-1D-myo-inositol 4-phosphate (1-18:0, 2-16:1) + phosphate  (cell envelope)
   Genes: INP51 or INP52 or INP53
   Evidence: PMID 22345606
   Note: model.S(600,1868) curated (PR #222)

28. phosphatidylinositol 4-kinase (1-18:1, 2-16:1), cell envelope, EC 2.7.1.67
   H+ + ATP + 1-phosphatidyl-1D-myo-inositol (1-18:1, 2-16:1) -> ADP + 1-phosphatidyl-1D-myo-inositol 4-phosphate (1-18:1, 2-16:1)  (cell envelope)
   Genes: LSB6 or STT4
   Evidence: PMID 22345606
   Note: model.S(600,1507) curated (PR #222)

29. PI 4-P 5-kinase (1-18:1, 2-16:1), cell envelope, EC 2.7.1.68
   H+ + ATP + 1-phosphatidyl-1D-myo-inositol 4-phosphate (1-18:1, 2-16:1) -> ADP + 1-phosphatidyl-1D-myo-inositol 4,5-bisphosphate (1-18:1, 2-16:1)  (cell envelope)
   Genes: MSS4
   Evidence: PMID 22345606
   Note: model.S(600,1555) curated (PR #222)

30. PI 4,5-P2 phosphatase (1-18:1, 2-16:1), cell envelope, EC 3.1.3.-, 3.1.3.36
   1-phosphatidyl-1D-myo-inositol 4,5-bisphosphate (1-18:1, 2-16:1) + H2O -> 2 H+ + 1-phosphatidyl-1D-myo-inositol 4-phosphate (1-18:1, 2-16:1) + phosphate  (cell envelope)
   Genes: INP51 or INP52 or INP53
   Evidence: PMID 22345606
   Note: model.S(600,1869) curated (PR #222)

31. phosphatidylinositol 4-kinase (1-16:0, 2-18:1), cell envelope, EC 2.7.1.67
   H+ + ATP + 1-phosphatidyl-1D-myo-inositol (1-16:0, 2-18:1) -> ADP + 1-phosphatidyl-1D-myo-inositol 4-phosphate (1-16:0, 2-18:1)  (cell envelope)
   Genes: LSB6 or STT4
   Evidence: PMID 22345606
   Note: model.S(600,1508) curated (PR #222)

32. PI 4-P 5-kinase (1-16:0, 2-18:1), cell envelope, EC 2.7.1.68
   H+ + ATP + 1-phosphatidyl-1D-myo-inositol 4-phosphate (1-16:0, 2-18:1) -> ADP + 1-phosphatidyl-1D-myo-inositol 4,5-bisphosphate (1-16:0, 2-18:1)  (cell envelope)
   Genes: MSS4
   Evidence: PMID 22345606
   Note: model.S(600,1556) curated (PR #222)

33. PI 4,5-P2 phosphatase (1-16:0, 2-18:1), cell envelope, EC 3.1.3.-, 3.1.3.36
   1-phosphatidyl-1D-myo-inositol 4,5-bisphosphate (1-16:0, 2-18:1) + H2O -> 2 H+ + 1-phosphatidyl-1D-myo-inositol 4-phosphate (1-16:0, 2-18:1) + phosphate  (cell envelope)
   Genes: INP51 or INP52 or INP53
   Evidence: PMID 22345606
   Note: model.S(600,1870) curated (PR #222)

34. phosphatidylinositol 4-kinase (1-16:1, 2-18:1), cell envelope, EC 2.7.1.67
   H+ + ATP + 1-phosphatidyl-1D-myo-inositol (1-16:1, 2-18:1) -> ADP + 1-phosphatidyl-1D-myo-inositol 4-phosphate (1-16:1, 2-18:1)  (cell envelope)
   Genes: LSB6 or STT4
   Evidence: PMID 22345606
   Note: model.S(600,1509) curated (PR #222)

35. PI 4-P 5-kinase (1-16:1, 2-18:1), cell envelope, EC 2.7.1.68
   H+ + ATP + 1-phosphatidyl-1D-myo-inositol 4-phosphate (1-16:1, 2-18:1) -> ADP + 1-phosphatidyl-1D-myo-inositol 4,5-bisphosphate (1-16:1, 2-18:1)  (cell envelope)
   Genes: MSS4
   Evidence: PMID 22345606
   Note: model.S(600,1557) curated (PR #222)

36. PI 4,5-P2 phosphatase (1-16:1, 2-18:1), cell envelope, EC 3.1.3.-, 3.1.3.36
   1-phosphatidyl-1D-myo-inositol 4,5-bisphosphate (1-16:1, 2-18:1) + H2O -> 2 H+ + 1-phosphatidyl-1D-myo-inositol 4-phosphate (1-16:1, 2-18:1) + phosphate  (cell envelope)
   Genes: INP51 or INP52 or INP53
   Evidence: PMID 22345606
   Note: model.S(600,1871) curated (PR #222)

37. phosphatidylinositol 4-kinase (1-18:0, 2-18:1), cell envelope, EC 2.7.1.67
   H+ + ATP + 1-phosphatidyl-1D-myo-inositol (1-18:0, 2-18:1) -> ADP + 1-phosphatidyl-1D-myo-inositol 4-phosphate (1-18:0, 2-18:1)  (cell envelope)
   Genes: LSB6 or STT4
   Evidence: PMID 22345606
   Note: model.S(600,1510) curated (PR #222)

38. PI 4-P 5-kinase (1-18:0, 2-18:1), cell envelope, EC 2.7.1.68
   H+ + ATP + 1-phosphatidyl-1D-myo-inositol 4-phosphate (1-18:0, 2-18:1) -> ADP + 1-phosphatidyl-1D-myo-inositol 4,5-bisphosphate (1-18:0, 2-18:1)  (cell envelope)
   Genes: MSS4
   Evidence: PMID 22345606
   Note: model.S(600,1558) curated (PR #222)

39. PI 4,5-P2 phosphatase (1-18:0, 2-18:1), cell envelope, EC 3.1.3.-, 3.1.3.36
   1-phosphatidyl-1D-myo-inositol 4,5-bisphosphate (1-18:0, 2-18:1) + H2O -> 2 H+ + 1-phosphatidyl-1D-myo-inositol 4-phosphate (1-18:0, 2-18:1) + phosphate  (cell envelope)
   Genes: INP51 or INP52 or INP53
   Evidence: PMID 22345606
   Note: model.S(600,1872) curated (PR #222)

40. phosphatidylinositol 4-kinase (1-18:1, 2-18:1), cell envelope, EC 2.7.1.67
   H+ + ATP + 1-phosphatidyl-1D-myo-inositol (1-18:1, 2-18:1) -> ADP + 1-phosphatidyl-1D-myo-inositol 4-phosphate (1-18:1, 2-18:1)  (cell envelope)
   Genes: LSB6 or STT4
   Evidence: PMID 22345606
   Note: model.S(600,1511) curated (PR #222)

41. PI 4-P 5-kinase (1-18:1, 2-18:1), cell envelope, EC 2.7.1.68
   H+ + ATP + 1-phosphatidyl-1D-myo-inositol 4-phosphate (1-18:1, 2-18:1) -> ADP + 1-phosphatidyl-1D-myo-inositol 4,5-bisphosphate (1-18:1, 2-18:1)  (cell envelope)
   Genes: MSS4
   Evidence: PMID 22345606
   Note: model.S(600,1559) curated (PR #222)

42. PI 4,5-P2 phosphatase (1-18:1, 2-18:1), cell envelope, EC 3.1.3.-, 3.1.3.36
   1-phosphatidyl-1D-myo-inositol 4,5-bisphosphate (1-18:1, 2-18:1) + H2O -> 2 H+ + 1-phosphatidyl-1D-myo-inositol 4-phosphate (1-18:1, 2-18:1) + phosphate  (cell envelope)
   Genes: INP51 or INP52 or INP53
   Evidence: PMID 22345606
   Note: model.S(600,1873) curated (PR #222)

43. phosphatidylinositol 4-kinase (1-16:0, 2-16:1), nucleus, EC 2.7.1.67
   ATP + H+ + 1-phosphatidyl-1D-myo-inositol (1-16:0, 2-16:1) -> ADP + 1-phosphatidyl-1D-myo-inositol 4-phosphate (1-16:0, 2-16:1)  (nucleus)
   Genes: PIK1
   Evidence: PMID 22345606
   Note: model.S(607,1528) curated (PR #222)

44. PI 4-P 5-kinase (1-16:0, 2-16:1), nucleus, EC 2.7.1.68
   ATP + H+ + 1-phosphatidyl-1D-myo-inositol 4-phosphate (1-16:0, 2-16:1) -> ADP + 1-phosphatidyl-1D-myo-inositol 4,5-bisphosphate (1-16:0, 2-16:1)  (nucleus)
   Genes: MSS4
   Evidence: PMID 22345606
   Note: model.S(607,1544) curated (PR #222)

45. phosphatidylinositol 4-kinase (1-16:1, 2-16:1), nucleus, EC 2.7.1.67
   ATP + H+ + 1-phosphatidyl-1D-myo-inositol (1-16:1, 2-16:1) -> ADP + 1-phosphatidyl-1D-myo-inositol 4-phosphate (1-16:1, 2-16:1)  (nucleus)
   Genes: PIK1
   Evidence: PMID 22345606
   Note: model.S(607,1529) curated (PR #222)

46. PI 4-P 5-kinase (1-16:1, 2-16:1), nucleus, EC 2.7.1.68
   ATP + H+ + 1-phosphatidyl-1D-myo-inositol 4-phosphate (1-16:1, 2-16:1) -> ADP + 1-phosphatidyl-1D-myo-inositol 4,5-bisphosphate (1-16:1, 2-16:1)  (nucleus)
   Genes: MSS4
   Evidence: PMID 22345606
   Note: model.S(607,1545) curated (PR #222)

47. phosphatidylinositol 4-kinase (1-18:0, 2-16:1), nucleus, EC 2.7.1.67
   ATP + H+ + 1-phosphatidyl-1D-myo-inositol (1-18:0, 2-16:1) -> ADP + 1-phosphatidyl-1D-myo-inositol 4-phosphate (1-18:0, 2-16:1)  (nucleus)
   Genes: PIK1
   Evidence: PMID 22345606
   Note: model.S(607,1530) curated (PR #222)

48. PI 4-P 5-kinase (1-18:0, 2-16:1), nucleus, EC 2.7.1.68
   ATP + H+ + 1-phosphatidyl-1D-myo-inositol 4-phosphate (1-18:0, 2-16:1) -> ADP + 1-phosphatidyl-1D-myo-inositol 4,5-bisphosphate (1-18:0, 2-16:1)  (nucleus)
   Genes: MSS4
   Evidence: PMID 22345606
   Note: model.S(607,1546) curated (PR #222)

49. phosphatidylinositol 4-kinase (1-18:1, 2-16:1), nucleus, EC 2.7.1.67
   ATP + H+ + 1-phosphatidyl-1D-myo-inositol (1-18:1, 2-16:1) -> ADP + 1-phosphatidyl-1D-myo-inositol 4-phosphate (1-18:1, 2-16:1)  (nucleus)
   Genes: PIK1
   Evidence: PMID 22345606
   Note: model.S(607,1531) curated (PR #222)

50. PI 4-P 5-kinase (1-18:1, 2-16:1), nucleus, EC 2.7.1.68
   ATP + H+ + 1-phosphatidyl-1D-myo-inositol 4-phosphate (1-18:1, 2-16:1) -> ADP + 1-phosphatidyl-1D-myo-inositol 4,5-bisphosphate (1-18:1, 2-16:1)  (nucleus)
   Genes: MSS4
   Evidence: PMID 22345606
   Note: model.S(607,1547) curated (PR #222)

51. phosphatidylinositol 4-kinase (1-16:0, 2-18:1), nucleus, EC 2.7.1.67
   ATP + H+ + 1-phosphatidyl-1D-myo-inositol (1-16:0, 2-18:1) -> ADP + 1-phosphatidyl-1D-myo-inositol 4-phosphate (1-16:0, 2-18:1)  (nucleus)
   Genes: PIK1
   Evidence: PMID 22345606
   Note: model.S(607,1532) curated (PR #222)

52. PI 4-P 5-kinase (1-16:0, 2-18:1), nucleus, EC 2.7.1.68
   ATP + H+ + 1-phosphatidyl-1D-myo-inositol 4-phosphate (1-16:0, 2-18:1) -> ADP + 1-phosphatidyl-1D-myo-inositol 4,5-bisphosphate (1-16:0, 2-18:1)  (nucleus)
   Genes: MSS4
   Evidence: PMID 22345606
   Note: model.S(607,1548) curated (PR #222)

53. phosphatidylinositol 4-kinase (1-16:1, 2-18:1), nucleus, EC 2.7.1.67
   ATP + H+ + 1-phosphatidyl-1D-myo-inositol (1-16:1, 2-18:1) -> ADP + 1-phosphatidyl-1D-myo-inositol 4-phosphate (1-16:1, 2-18:1)  (nucleus)
   Genes: PIK1
   Evidence: PMID 22345606
   Note: model.S(607,1533) curated (PR #222)

54. PI 4-P 5-kinase (1-16:1, 2-18:1), nucleus, EC 2.7.1.68
   ATP + H+ + 1-phosphatidyl-1D-myo-inositol 4-phosphate (1-16:1, 2-18:1) -> ADP + 1-phosphatidyl-1D-myo-inositol 4,5-bisphosphate (1-16:1, 2-18:1)  (nucleus)
   Genes: MSS4
   Evidence: PMID 22345606
   Note: model.S(607,1549) curated (PR #222)

55. phosphatidylinositol 4-kinase (1-18:0, 2-18:1), nucleus, EC 2.7.1.67
   ATP + H+ + 1-phosphatidyl-1D-myo-inositol (1-18:0, 2-18:1) -> ADP + 1-phosphatidyl-1D-myo-inositol 4-phosphate (1-18:0, 2-18:1)  (nucleus)
   Genes: PIK1
   Evidence: PMID 22345606
   Note: model.S(607,1534) curated (PR #222)

56. PI 4-P 5-kinase (1-18:0, 2-18:1), nucleus, EC 2.7.1.68
   ATP + H+ + 1-phosphatidyl-1D-myo-inositol 4-phosphate (1-18:0, 2-18:1) -> ADP + 1-phosphatidyl-1D-myo-inositol 4,5-bisphosphate (1-18:0, 2-18:1)  (nucleus)
   Genes: MSS4
   Evidence: PMID 22345606
   Note: model.S(607,1550) curated (PR #222)

57. phosphatidylinositol 4-kinase (1-18:1, 2-18:1), nucleus, EC 2.7.1.67
   ATP + H+ + 1-phosphatidyl-1D-myo-inositol (1-18:1, 2-18:1) -> ADP + 1-phosphatidyl-1D-myo-inositol 4-phosphate (1-18:1, 2-18:1)  (nucleus)
   Genes: PIK1
   Evidence: PMID 22345606
   Note: model.S(607,1535) curated (PR #222)

58. PI 4-P 5-kinase (1-18:1, 2-18:1), nucleus, EC 2.7.1.68
   ATP + H+ + 1-phosphatidyl-1D-myo-inositol 4-phosphate (1-18:1, 2-18:1) -> ADP + 1-phosphatidyl-1D-myo-inositol 4,5-bisphosphate (1-18:1, 2-18:1)  (nucleus)
   Genes: MSS4
   Evidence: PMID 22345606
   Note: model.S(607,1551) curated (PR #222)

59. PI 3-P phosphatase (1-16:0, 2-16:1), cytoplasm, EC 3.1.3.-, 3.1.3.36, 3.1.3.64
   H2O + 1-phosphatidyl-1D-myo-inositol 3-phosphate (1-16:0, 2-16:1) -> 2 H+ + phosphate + 1-phosphatidyl-1D-myo-inositol (1-16:0, 2-16:1)  (cytoplasm)
   Genes: YMR1 or INP52 or INP53
   Evidence: PMID 22345606
   Note: model.S(601,1794) curated (PR #222)

60. PI 3-P phosphatase (1-16:1, 2-16:1), cytoplasm, EC 3.1.3.-, 3.1.3.36, 3.1.3.64
   H2O + 1-phosphatidyl-1D-myo-inositol 3-phosphate (1-16:1, 2-16:1) -> 2 H+ + phosphate + 1-phosphatidyl-1D-myo-inositol (1-16:1, 2-16:1)  (cytoplasm)
   Genes: YMR1 or INP52 or INP53
   Evidence: PMID 22345606
   Note: model.S(601,1795) curated (PR #222)

61. PI 3-P phosphatase (1-18:0, 2-16:1), cytoplasm, EC 3.1.3.-, 3.1.3.36, 3.1.3.64
   H2O + 1-phosphatidyl-1D-myo-inositol 3-phosphate (1-18:0, 2-16:1) -> 2 H+ + phosphate + 1-phosphatidyl-1D-myo-inositol (1-18:0, 2-16:1)  (cytoplasm)
   Genes: YMR1 or INP52 or INP53
   Evidence: PMID 22345606
   Note: model.S(601,1796) curated (PR #222)

62. PI 3-P phosphatase (1-18:1, 2-16:1), cytoplasm, EC 3.1.3.-, 3.1.3.36, 3.1.3.64
   H2O + 1-phosphatidyl-1D-myo-inositol 3-phosphate (1-18:1, 2-16:1) -> 2 H+ + phosphate + 1-phosphatidyl-1D-myo-inositol (1-18:1, 2-16:1)  (cytoplasm)
   Genes: YMR1 or INP52 or INP53
   Evidence: PMID 22345606
   Note: model.S(601,1797) curated (PR #222)

63. PI 3-P phosphatase (1-16:0, 2-18:1), cytoplasm, EC 3.1.3.-, 3.1.3.36, 3.1.3.64
   H2O + 1-phosphatidyl-1D-myo-inositol 3-phosphate (1-16:0, 2-18:1) -> 2 H+ + phosphate + 1-phosphatidyl-1D-myo-inositol (1-16:0, 2-18:1)  (cytoplasm)
   Genes: YMR1 or INP52 or INP53
   Evidence: PMID 22345606
   Note: model.S(601,1798) curated (PR #222)

64. PI 3-P phosphatase (1-16:1, 2-18:1), cytoplasm, EC 3.1.3.-, 3.1.3.36, 3.1.3.64
   H2O + 1-phosphatidyl-1D-myo-inositol 3-phosphate (1-16:1, 2-18:1) -> 2 H+ + phosphate + 1-phosphatidyl-1D-myo-inositol (1-16:1, 2-18:1)  (cytoplasm)
   Genes: YMR1 or INP52 or INP53
   Evidence: PMID 22345606
   Note: model.S(601,1799) curated (PR #222)

65. PI 3-P phosphatase (1-18:0, 2-18:1), cytoplasm, EC 3.1.3.-, 3.1.3.36, 3.1.3.64
   H2O + 1-phosphatidyl-1D-myo-inositol 3-phosphate (1-18:0, 2-18:1) -> 2 H+ + phosphate + 1-phosphatidyl-1D-myo-inositol (1-18:0, 2-18:1)  (cytoplasm)
   Genes: YMR1 or INP52 or INP53
   Evidence: PMID 22345606
   Note: model.S(601,1800) curated (PR #222)

66. PI 3-P phosphatase (1-18:1, 2-18:1), cytoplasm, EC 3.1.3.-, 3.1.3.36, 3.1.3.64
   H2O + 1-phosphatidyl-1D-myo-inositol 3-phosphate (1-18:1, 2-18:1) -> 2 H+ + phosphate + 1-phosphatidyl-1D-myo-inositol (1-18:1, 2-18:1)  (cytoplasm)
   Genes: YMR1 or INP52 or INP53
   Evidence: PMID 22345606
   Note: model.S(601,1801) curated (PR #222)

67. PI 3-P phosphatase (1-16:0, 2-16:1), ER membrane, EC 3.1.3.-
   H2O + 1-phosphatidyl-1D-myo-inositol 3-phosphate (1-16:0, 2-16:1) -> 2 H+ + phosphate + 1-phosphatidyl-1D-myo-inositol (1-16:0, 2-16:1)  (endoplasmic reticulum membrane)
   Genes: SAC1
   Evidence: PMID 22345606
   Note: model.S(1281,1802) curated (PR #222)

68. PI 3-P phosphatase (1-16:1, 2-16:1), ER membrane, EC 3.1.3.-
   H2O + 1-phosphatidyl-1D-myo-inositol 3-phosphate (1-16:1, 2-16:1) -> 2 H+ + phosphate + 1-phosphatidyl-1D-myo-inositol (1-16:1, 2-16:1)  (endoplasmic reticulum membrane)
   Genes: SAC1
   Evidence: PMID 22345606
   Note: model.S(1281,1803) curated (PR #222)

69. PI 3-P phosphatase (1-18:0, 2-16:1), ER membrane, EC 3.1.3.-
   H2O + 1-phosphatidyl-1D-myo-inositol 3-phosphate (1-18:0, 2-16:1) -> 2 H+ + phosphate + 1-phosphatidyl-1D-myo-inositol (1-18:0, 2-16:1)  (endoplasmic reticulum membrane)
   Genes: SAC1
   Evidence: PMID 22345606
   Note: model.S(1281,1804) curated (PR #222)

70. PI 3-P phosphatase (1-18:1, 2-16:1), ER membrane, EC 3.1.3.-
   H2O + 1-phosphatidyl-1D-myo-inositol 3-phosphate (1-18:1, 2-16:1) -> 2 H+ + phosphate + 1-phosphatidyl-1D-myo-inositol (1-18:1, 2-16:1)  (endoplasmic reticulum membrane)
   Genes: SAC1
   Evidence: PMID 22345606
   Note: model.S(1281,1805) curated (PR #222)

71. PI 3-P phosphatase (1-16:0, 2-18:1), ER membrane, EC 3.1.3.-
   H2O + 1-phosphatidyl-1D-myo-inositol 3-phosphate (1-16:0, 2-18:1) -> 2 H+ + phosphate + 1-phosphatidyl-1D-myo-inositol (1-16:0, 2-18:1)  (endoplasmic reticulum membrane)
   Genes: SAC1
   Evidence: PMID 22345606
   Note: model.S(1281,1806) curated (PR #222)

72. PI 3-P phosphatase (1-16:1, 2-18:1), ER membrane, EC 3.1.3.-
   H2O + 1-phosphatidyl-1D-myo-inositol 3-phosphate (1-16:1, 2-18:1) -> 2 H+ + phosphate + 1-phosphatidyl-1D-myo-inositol (1-16:1, 2-18:1)  (endoplasmic reticulum membrane)
   Genes: SAC1
   Evidence: PMID 22345606
   Note: model.S(1281,1807) curated (PR #222)

73. PI 3-P phosphatase (1-18:0, 2-18:1), ER membrane, EC 3.1.3.-
   H2O + 1-phosphatidyl-1D-myo-inositol 3-phosphate (1-18:0, 2-18:1) -> 2 H+ + phosphate + 1-phosphatidyl-1D-myo-inositol (1-18:0, 2-18:1)  (endoplasmic reticulum membrane)
   Genes: SAC1
   Evidence: PMID 22345606
   Note: model.S(1281,1808) curated (PR #222)

74. PI 3-P phosphatase (1-18:1, 2-18:1), ER membrane, EC 3.1.3.-
   H2O + 1-phosphatidyl-1D-myo-inositol 3-phosphate (1-18:1, 2-18:1) -> 2 H+ + phosphate + 1-phosphatidyl-1D-myo-inositol (1-18:1, 2-18:1)  (endoplasmic reticulum membrane)
   Genes: SAC1
   Evidence: PMID 22345606
   Note: model.S(1281,1809) curated (PR #222)

75. PI 3-P phosphatase (1-16:0, 2-16:1), Golgi membrane, EC 3.1.3.-
   H2O + 1-phosphatidyl-1D-myo-inositol 3-phosphate (1-16:0, 2-16:1) -> phosphate + 2 H+ + 1-phosphatidyl-1D-myo-inositol (1-16:0, 2-16:1)  (Golgi membrane)
   Genes: SAC1
   Evidence: PMID 22345606
   Note: model.S(1640,1810) curated (PR #222)

76. PI 3-P phosphatase (1-16:1, 2-16:1), Golgi membrane, EC 3.1.3.-
   H2O + 1-phosphatidyl-1D-myo-inositol 3-phosphate (1-16:1, 2-16:1) -> phosphate + 2 H+ + 1-phosphatidyl-1D-myo-inositol (1-16:1, 2-16:1)  (Golgi membrane)
   Genes: SAC1
   Evidence: PMID 22345606
   Note: model.S(1640,1811) curated (PR #222)

77. PI 3-P phosphatase (1-18:0, 2-16:1), Golgi membrane, EC 3.1.3.-
   H2O + 1-phosphatidyl-1D-myo-inositol 3-phosphate (1-18:0, 2-16:1) -> phosphate + 2 H+ + 1-phosphatidyl-1D-myo-inositol (1-18:0, 2-16:1)  (Golgi membrane)
   Genes: SAC1
   Evidence: PMID 22345606
   Note: model.S(1640,1812) curated (PR #222)

78. PI 3-P phosphatase (1-18:1, 2-16:1), Golgi membrane, EC 3.1.3.-
   H2O + 1-phosphatidyl-1D-myo-inositol 3-phosphate (1-18:1, 2-16:1) -> phosphate + 2 H+ + 1-phosphatidyl-1D-myo-inositol (1-18:1, 2-16:1)  (Golgi membrane)
   Genes: SAC1
   Evidence: PMID 22345606
   Note: model.S(1640,1813) curated (PR #222)

79. PI 3-P phosphatase (1-16:0, 2-18:1), Golgi membrane, EC 3.1.3.-
   H2O + 1-phosphatidyl-1D-myo-inositol 3-phosphate (1-16:0, 2-18:1) -> phosphate + 2 H+ + 1-phosphatidyl-1D-myo-inositol (1-16:0, 2-18:1)  (Golgi membrane)
   Genes: SAC1
   Evidence: PMID 22345606
   Note: model.S(1640,1814) curated (PR #222)

80. PI 3-P phosphatase (1-16:1, 2-18:1), Golgi membrane, EC 3.1.3.-
   H2O + 1-phosphatidyl-1D-myo-inositol 3-phosphate (1-16:1, 2-18:1) -> phosphate + 2 H+ + 1-phosphatidyl-1D-myo-inositol (1-16:1, 2-18:1)  (Golgi membrane)
   Genes: SAC1
   Evidence: PMID 22345606
   Note: model.S(1640,1815) curated (PR #222)

81. PI 3-P phosphatase (1-18:0, 2-18:1), Golgi membrane, EC 3.1.3.-
   H2O + 1-phosphatidyl-1D-myo-inositol 3-phosphate (1-18:0, 2-18:1) -> phosphate + 2 H+ + 1-phosphatidyl-1D-myo-inositol (1-18:0, 2-18:1)  (Golgi membrane)
   Genes: SAC1
   Evidence: PMID 22345606
   Note: model.S(1640,1816) curated (PR #222)

82. PI 3-P phosphatase (1-18:1, 2-18:1), Golgi membrane, EC 3.1.3.-
   H2O + 1-phosphatidyl-1D-myo-inositol 3-phosphate (1-18:1, 2-18:1) -> phosphate + 2 H+ + 1-phosphatidyl-1D-myo-inositol (1-18:1, 2-18:1)  (Golgi membrane)
   Genes: SAC1
   Evidence: PMID 22345606
   Note: model.S(1640,1817) curated (PR #222)

83. PI 4-P phosphatase (1-16:0, 2-16:1), ER membrane, EC 3.1.3.-
   H2O + 1-phosphatidyl-1D-myo-inositol 4-phosphate (1-16:0, 2-16:1) -> 2 H+ + phosphate + 1-phosphatidyl-1D-myo-inositol (1-16:0, 2-16:1)  (endoplasmic reticulum membrane)
   Genes: SAC1
   Evidence: PMID 22345606
   Note: model.S(1281,1834) curated (PR #222)

84. PI 4-P phosphatase (1-16:1, 2-16:1), ER membrane, EC 3.1.3.-
   H2O + 1-phosphatidyl-1D-myo-inositol 4-phosphate (1-16:1, 2-16:1) -> 2 H+ + phosphate + 1-phosphatidyl-1D-myo-inositol (1-16:1, 2-16:1)  (endoplasmic reticulum membrane)
   Genes: SAC1
   Evidence: PMID 22345606
   Note: model.S(1281,1835) curated (PR #222)

85. PI 4-P phosphatase (1-18:0, 2-16:1), ER membrane, EC 3.1.3.-
   H2O + 1-phosphatidyl-1D-myo-inositol 4-phosphate (1-18:0, 2-16:1) -> 2 H+ + phosphate + 1-phosphatidyl-1D-myo-inositol (1-18:0, 2-16:1)  (endoplasmic reticulum membrane)
   Genes: SAC1
   Evidence: PMID 22345606
   Note: model.S(1281,1836) curated (PR #222)

86. PI 4-P phosphatase (1-18:1, 2-16:1), ER membrane, EC 3.1.3.-
   H2O + 1-phosphatidyl-1D-myo-inositol 4-phosphate (1-18:1, 2-16:1) -> 2 H+ + phosphate + 1-phosphatidyl-1D-myo-inositol (1-18:1, 2-16:1)  (endoplasmic reticulum membrane)
   Genes: SAC1
   Evidence: PMID 22345606
   Note: model.S(1281,1837) curated (PR #222)

87. PI 4-P phosphatase (1-16:0, 2-18:1), ER membrane, EC 3.1.3.-
   H2O + 1-phosphatidyl-1D-myo-inositol 4-phosphate (1-16:0, 2-18:1) -> 2 H+ + phosphate + 1-phosphatidyl-1D-myo-inositol (1-16:0, 2-18:1)  (endoplasmic reticulum membrane)
   Genes: SAC1
   Evidence: PMID 22345606
   Note: model.S(1281,1838) curated (PR #222)

88. PI 4-P phosphatase (1-16:1, 2-18:1), ER membrane, EC 3.1.3.-
   H2O + 1-phosphatidyl-1D-myo-inositol 4-phosphate (1-16:1, 2-18:1) -> 2 H+ + phosphate + 1-phosphatidyl-1D-myo-inositol (1-16:1, 2-18:1)  (endoplasmic reticulum membrane)
   Genes: SAC1
   Evidence: PMID 22345606
   Note: model.S(1281,1839) curated (PR #222)

89. PI 4-P phosphatase (1-18:0, 2-18:1), ER membrane, EC 3.1.3.-
   H2O + 1-phosphatidyl-1D-myo-inositol 4-phosphate (1-18:0, 2-18:1) -> 2 H+ + phosphate + 1-phosphatidyl-1D-myo-inositol (1-18:0, 2-18:1)  (endoplasmic reticulum membrane)
   Genes: SAC1
   Evidence: PMID 22345606
   Note: model.S(1281,1840) curated (PR #222)

90. PI 4-P phosphatase (1-18:1, 2-18:1), ER membrane, EC 3.1.3.-
   H2O + 1-phosphatidyl-1D-myo-inositol 4-phosphate (1-18:1, 2-18:1) -> 2 H+ + phosphate + 1-phosphatidyl-1D-myo-inositol (1-18:1, 2-18:1)  (endoplasmic reticulum membrane)
   Genes: SAC1
   Evidence: PMID 22345606
   Note: model.S(1281,1841) curated (PR #222)

91. PI 4-P phosphatase (1-16:0, 2-16:1), Golgi membrane, EC 3.1.3.-
   H2O + 1-phosphatidyl-1D-myo-inositol 4-phosphate (1-16:0, 2-16:1) -> phosphate + 2 H+ + 1-phosphatidyl-1D-myo-inositol (1-16:0, 2-16:1)  (Golgi membrane)
   Genes: SAC1
   Evidence: PMID 22345606
   Note: model.S(1640,1842) curated (PR #222)

92. PI 4-P phosphatase (1-16:1, 2-16:1), Golgi membrane, EC 3.1.3.-
   H2O + 1-phosphatidyl-1D-myo-inositol 4-phosphate (1-16:1, 2-16:1) -> phosphate + 2 H+ + 1-phosphatidyl-1D-myo-inositol (1-16:1, 2-16:1)  (Golgi membrane)
   Genes: SAC1
   Evidence: PMID 22345606
   Note: model.S(1640,1843) curated (PR #222)

93. PI 4-P phosphatase (1-18:0, 2-16:1), Golgi membrane, EC 3.1.3.-
   H2O + 1-phosphatidyl-1D-myo-inositol 4-phosphate (1-18:0, 2-16:1) -> phosphate + 2 H+ + 1-phosphatidyl-1D-myo-inositol (1-18:0, 2-16:1)  (Golgi membrane)
   Genes: SAC1
   Evidence: PMID 22345606
   Note: model.S(1640,1844) curated (PR #222)

94. PI 4-P phosphatase (1-18:1, 2-16:1), Golgi membrane, EC 3.1.3.-
   H2O + 1-phosphatidyl-1D-myo-inositol 4-phosphate (1-18:1, 2-16:1) -> phosphate + 2 H+ + 1-phosphatidyl-1D-myo-inositol (1-18:1, 2-16:1)  (Golgi membrane)
   Genes: SAC1
   Evidence: PMID 22345606
   Note: model.S(1640,1845) curated (PR #222)

95. PI 4-P phosphatase (1-16:0, 2-18:1), Golgi membrane, EC 3.1.3.-
   H2O + 1-phosphatidyl-1D-myo-inositol 4-phosphate (1-16:0, 2-18:1) -> phosphate + 2 H+ + 1-phosphatidyl-1D-myo-inositol (1-16:0, 2-18:1)  (Golgi membrane)
   Genes: SAC1
   Evidence: PMID 22345606
   Note: model.S(1640,1846) curated (PR #222)

96. PI 4-P phosphatase (1-16:1, 2-18:1), Golgi membrane, EC 3.1.3.-
   H2O + 1-phosphatidyl-1D-myo-inositol 4-phosphate (1-16:1, 2-18:1) -> phosphate + 2 H+ + 1-phosphatidyl-1D-myo-inositol (1-16:1, 2-18:1)  (Golgi membrane)
   Genes: SAC1
   Evidence: PMID 22345606
   Note: model.S(1640,1847) curated (PR #222)

97. PI 4-P phosphatase (1-18:0, 2-18:1), Golgi membrane, EC 3.1.3.-
   H2O + 1-phosphatidyl-1D-myo-inositol 4-phosphate (1-18:0, 2-18:1) -> phosphate + 2 H+ + 1-phosphatidyl-1D-myo-inositol (1-18:0, 2-18:1)  (Golgi membrane)
   Genes: SAC1
   Evidence: PMID 22345606
   Note: model.S(1640,1848) curated (PR #222)

98. PI 4-P phosphatase (1-18:1, 2-18:1), Golgi membrane, EC 3.1.3.-
   H2O + 1-phosphatidyl-1D-myo-inositol 4-phosphate (1-18:1, 2-18:1) -> phosphate + 2 H+ + 1-phosphatidyl-1D-myo-inositol (1-18:1, 2-18:1)  (Golgi membrane)
   Genes: SAC1
   Evidence: PMID 22345606
   Note: model.S(1640,1849) curated (PR #222)

99. PI 4,5-P2 phosphatase (1-16:0, 2-16:1), cytoplasm, EC 3.1.3.-, 3.1.3.36
   H2O + 1-phosphatidyl-1D-myo-inositol 4,5-bisphosphate (1-16:0, 2-16:1) -> 2 H+ + phosphate + 1-phosphatidyl-1D-myo-inositol 4-phosphate (1-16:0, 2-16:1)  (cytoplasm)
   Genes: INP51 or INP52 or INP53
   Evidence: PMID 22345606
   Note: model.S(601,1874) curated (PR #222)

100. PI 4,5-P2 phosphatase (1-16:1, 2-16:1), cytoplasm, EC 3.1.3.-, 3.1.3.36
   H2O + 1-phosphatidyl-1D-myo-inositol 4,5-bisphosphate (1-16:1, 2-16:1) -> 2 H+ + phosphate + 1-phosphatidyl-1D-myo-inositol 4-phosphate (1-16:1, 2-16:1)  (cytoplasm)
   Genes: INP51 or INP52 or INP53
   Evidence: PMID 22345606
   Note: model.S(601,1875) curated (PR #222)

101. PI 4,5-P2 phosphatase (1-18:0, 2-16:1), cytoplasm, EC 3.1.3.-, 3.1.3.36
   H2O + 1-phosphatidyl-1D-myo-inositol 4,5-bisphosphate (1-18:0, 2-16:1) -> 2 H+ + phosphate + 1-phosphatidyl-1D-myo-inositol 4-phosphate (1-18:0, 2-16:1)  (cytoplasm)
   Genes: INP51 or INP52 or INP53
   Evidence: PMID 22345606
   Note: model.S(601,1876) curated (PR #222)

102. PI 4,5-P2 phosphatase (1-18:1, 2-16:1), cytoplasm, EC 3.1.3.-, 3.1.3.36
   H2O + 1-phosphatidyl-1D-myo-inositol 4,5-bisphosphate (1-18:1, 2-16:1) -> 2 H+ + phosphate + 1-phosphatidyl-1D-myo-inositol 4-phosphate (1-18:1, 2-16:1)  (cytoplasm)
   Genes: INP51 or INP52 or INP53
   Evidence: PMID 22345606
   Note: model.S(601,1877) curated (PR #222)

103. PI 4,5-P2 phosphatase (1-16:0, 2-18:1), cytoplasm, EC 3.1.3.-, 3.1.3.36
   H2O + 1-phosphatidyl-1D-myo-inositol 4,5-bisphosphate (1-16:0, 2-18:1) -> 2 H+ + phosphate + 1-phosphatidyl-1D-myo-inositol 4-phosphate (1-16:0, 2-18:1)  (cytoplasm)
   Genes: INP51 or INP52 or INP53
   Evidence: PMID 22345606
   Note: model.S(601,1878) curated (PR #222)

104. PI 4,5-P2 phosphatase (1-16:1, 2-18:1), cytoplasm, EC 3.1.3.-, 3.1.3.36
   H2O + 1-phosphatidyl-1D-myo-inositol 4,5-bisphosphate (1-16:1, 2-18:1) -> 2 H+ + phosphate + 1-phosphatidyl-1D-myo-inositol 4-phosphate (1-16:1, 2-18:1)  (cytoplasm)
   Genes: INP51 or INP52 or INP53
   Evidence: PMID 22345606
   Note: model.S(601,1879) curated (PR #222)

105. PI 4,5-P2 phosphatase (1-18:0, 2-18:1), cytoplasm, EC 3.1.3.-, 3.1.3.36
   H2O + 1-phosphatidyl-1D-myo-inositol 4,5-bisphosphate (1-18:0, 2-18:1) -> 2 H+ + phosphate + 1-phosphatidyl-1D-myo-inositol 4-phosphate (1-18:0, 2-18:1)  (cytoplasm)
   Genes: INP51 or INP52 or INP53
   Evidence: PMID 22345606
   Note: model.S(601,1880) curated (PR #222)

106. PI 4,5-P2 phosphatase (1-18:1, 2-18:1), cytoplasm, EC 3.1.3.-, 3.1.3.36
   H2O + 1-phosphatidyl-1D-myo-inositol 4,5-bisphosphate (1-18:1, 2-18:1) -> 2 H+ + phosphate + 1-phosphatidyl-1D-myo-inositol 4-phosphate (1-18:1, 2-18:1)  (cytoplasm)
   Genes: INP51 or INP52 or INP53
   Evidence: PMID 22345606
   Note: model.S(601,1881) curated (PR #222)

Genes: VIP1, DDP1, ARG82, INM2, INM1, INO1, PIS1, LSB6, STT4, PIK1, MSS4, YMR1, INP52, INP53, SAC1, INP51